One subsystem of Path2Models BMID000000140364, a genome-scale metabolic model of Actinobacillus succinogenes (strain ATCC 55618 / 130Z): 29 reactions and 60 genes.
The model assigns no subsystems; reactions are grouped by the KEGG pathway of their KEGG reaction, so a group may be only a fragment of its pathway. Arrows are two-way because the pipeline did not curate directions.

- D-fructofuranose 1,6-bisphosphate(4-) <=> D-glyceraldehyde 3-phosphate + glycerone phosphate in the intracellular. D-fructose-1,6-bisphosphate D-glyceraldehyde-3-phosphate-lyase (glycerone-phosphate-forming) (EC 4.1.2.13), encoded by Asuc_0536 or MetaCyc_GHDX_133_MONOMER or MetaCyc_GHDX_558_MONOMER.
- H(+) + ADP + glycerone phosphate <=> ATP + glycerone in the intracellular. ATP:glycerone phosphotransferase (EC 2.7.1.29), encoded by Asuc_1440 or Asuc_1441 or Asuc_1585 or Asuc_1586 or MetaCyc_GHDX_1509_MONOMER or MetaCyc_GHDX_1655_MONOMER or MetaCyc_GHDX_1510_MONOMER or MetaCyc_GHDX_1656_MONOMER.
- H(+) + D-fructofuranose 1,6-bisphosphate(4-) + ADP <=> ATP + beta-D-fructofuranose 6-phosphate(2-) in the intracellular. ATP:D-fructose-6-phosphate 1-phosphotransferase (EC 2.7.1.11), encoded by Asuc_0687 or Asuc_0394 or Asuc_1073 or MetaCyc_GHDX_718_MONOMER.
- H2O + D-fructofuranose 1,6-bisphosphate(4-) <=> beta-D-fructofuranose 6-phosphate(2-) + phosphate in the intracellular. D-Fructose-1,6-bisphosphate 1-phosphohydrolase (EC 3.1.3.11), encoded by Asuc_0394 or Asuc_1073 or Asuc_0687 or MetaCyc_GHDX_412_MONOMER or MetaCyc_GHDX_1126_MONOMER.
- 2-oxoglutarate + O-phospho-L-serine <=> 3-phospho-hydroxypyruvate + L-glutamate in the intracellular. 3-Phosphoserine:2-oxoglutarate aminotransferase (EC 2.6.1.52), encoded by Asuc_0922 or MetaCyc_GHDX_963_MONOMER.
- H(+) + NADH(2-) + 3-phospho-hydroxypyruvate <=> 3-phospho-D-glycerate + NAD(+) in the intracellular. 3-Phospho-D-glycerate:NAD+ 2-oxidoreductase (EC 1.1.1.95), encoded by Asuc_1869 or MetaCyc_GHDX_1949_MONOMER.
- 3-phospho-D-glycerate <=> 2-phospho-D-glycerate in the intracellular. 2-Phospho-D-glycerate 2,3-phosphomutase (EC 5.4.2.1, 5.4.2.4), encoded by Asuc_0572 or Asuc_1383 or MetaCyc_GHDX_1451_MONOMER or MetaCyc_GHDX_600_MONOMER.
- H2O + phosphoenolpyruvate <=> 2-phospho-D-glycerate in the intracellular. 2-phospho-D-glycerate hydro-lyase (phosphoenolpyruvate-forming) (EC 4.2.1.11), encoded by Asuc_2051 or MetaCyc_GHDX_2132_MONOMER.
- H(+) + 2-phospho-D-glycerate + ADP <=> D-glycerate + ATP in the intracellular. ATP:(R)-glycerate 2-phosphotransferase (EC 2.7.1.165, 2.7.1.31), encoded by MetaCyc_GHDX_1937_MONOMER.
- H(+) + NADH(2-) + 3-hydroxypyruvate <=> D-glycerate + NAD(+) in the intracellular. D-Glycerate:NAD+ 2-oxidoreductase (EC 1.1.1.26, 1.1.1.29, 1.1.1.79, 1.1.1.81), encoded by Asuc_1432 or MetaCyc_GHDX_1501_MONOMER.
- H(+) + NADH(2-) + oxaloacetate <=> NAD(+) + (S)-malate in the intracellular. (S)-malate:NAD+ oxidoreductase (EC 1.1.1.299, 1.1.1.37, 1.1.1.38), encoded by Asuc_1612 or MetaCyc_GHDX_933_MONOMER.
- formate + NAD(+) <=> NADH(2-) + CO(2) in the intracellular. Formate:NAD+ oxidoreductase (EC 1.2.1.2), encoded by Asuc_1262 or Asuc_1263 or Asuc_1264 or Asuc_1265 or Asuc_1704 or MetaCyc_GHDX_1330_MONOMER or MetaCyc_GHDX_1775_MONOMER or MetaCyc_GHDX_1331_MONOMER or MetaCyc_GHDX_1332_MONOMER.
- H(+) + CO(2) + reduced ferredoxin + acetyl-CoA(4-) <=> CoA + oxidized ferredoxin + pyruvate in the intracellular. pyruvate:ferredoxin 2-oxidoreductase (CoA-acetylating) (EC 1.2.7.-, 1.2.7.1), encoded by Asuc_0207 or Asuc_0942 or Asuc_0943 or Asuc_0944.
- H2O + pyruvate + ATP <=> 2 H(+) + AMP + phosphoenolpyruvate + phosphate in the intracellular. ATP:pyruvate,water phosphotransferase (EC 2.7.9.2), encoded by Asuc_1171.
- H(+) + oxaloacetate + phosphate <=> CO(2) + H2O + phosphoenolpyruvate in the intracellular. phosphate:oxaloacetate carboxy-lyase (adding phosphate;phosphoenolpyruvate-forming) (EC 4.1.1.31), encoded by Asuc_0221.
- formate + NADP(+) <=> CO(2) + NADPH in the intracellular. formate:NADP+ oxidoreductase (EC 1.2.1.2, 1.2.1.43), encoded by Asuc_1262 or Asuc_1263 or Asuc_1264 or Asuc_1265 or Asuc_1704 or MetaCyc_GHDX_1330_MONOMER or MetaCyc_GHDX_1775_MONOMER.
- H(+) + NADH(2-) + S-formylglutathionate(1-) <=> S-(hydroxymethyl)glutathione(1-) + NAD(+) in the intracellular. S-(hydroxymethyl)glutathione dehydrogenase (EC 1.-.-.-, 1.1.1.284), encoded by Asuc_0067.
- formaldehyde + glutathione <=> S-(hydroxymethyl)glutathione(1-) in the intracellular. S-(hydroxymethyl)glutathione synthase (EC 4.4.1.22), no gene assigned.
- H(+) + NADH(2-) + formaldehyde <=> methanol + NAD(+) in the intracellular. methanol:NAD+ oxidoreductase (EC 1.1.1.244), encoded by Asuc_0654.
- hydrogen peroxide + formaldehyde <=> methanol + dioxygen in the intracellular. Methanol:oxygen oxidereductase (EC 1.1.3.13), encoded by Asuc_0654.
- 2 H(+) + 2 ferrocytochrome c + formaldehyde <=> methanol + 2 ferricytochrome c in the intracellular. methanol:ferricytochrome-c oxidoreductase (EC 1.1.2.7), encoded by Asuc_0654.
- H2O + O-phospho-L-serine <=> L-serine + phosphate in the intracellular. O-phospho-L-serine phosphohydrolase (EC 3.1.3.2, 3.1.3.26, 3.1.3.3, 3.1.3.8), encoded by Asuc_2112 or MetaCyc_GHDX_2194_MONOMER.
- (6R)-5,10-methylenetetrahydrofolate + H2O + glycine <=> L-serine + (6S)-5,6,7,8-tetrahydrofolate in the intracellular. 5,10-Methylenetetrahydrofolate:glycine hydroxymethyltransferase (EC 2.1.2.1), encoded by Asuc_1360 or MetaCyc_GHDX_1427_MONOMER.
- H2O + glycine + 5,10-methylenetetrahydromethanopterin(3-) <=> L-serine + 5,6,7,8-tetrahydromethanopterin(3-) in the intracellular. 5,10-methylenetetrahydromethanopterin:glycine hydroxymethyltransferase (EC 2.1.2.-, 2.1.2.1), encoded by Asuc_1360.
- L-serine + glyoxylate <=> glycine + 3-hydroxypyruvate in the intracellular. L-Serine:glyoxylate aminotransferase (EC 2.6.1.45), encoded by Asuc_1360.
- CoA + acetyl phosphate(2-) <=> acetyl-CoA(4-) + phosphate in the intracellular. acetyl-CoA:phosphate acetyltransferase (EC 2.3.1.8), encoded by Asuc_1662 or MetaCyc_GHDX_1732_MONOMER.
- diphosphate(3-) + AMP + acetyl-CoA(4-) <=> CoA + acetate + ATP in the intracellular. Acetate:CoA ligase (AMP-forming) (EC 6.2.1.1), encoded by MetaCyc_GHDX_1174_MONOMER.
- acetyl phosphate(2-) + ADP <=> acetate + ATP in the intracellular. ATP:acetate phosphotransferase (EC 2.7.2.1, 2.7.2.15), encoded by Asuc_1661 or MetaCyc_GHDX_1731_MONOMER.
- H2O + S-formylglutathionate(1-) <=> H(+) + formate + glutathione in the intracellular. S-Formylglutathione hydrolase (EC 3.1.2.12), encoded by Asuc_0066 or MetaCyc_GHDX_74_MONOMER.

Subsystem: Methane metabolism